# Metabolic pathways - Burkholderia thailandensis E254 (part 2 of 9)
KEGG pathway bthe01100
Organism: Burkholderia thailandensis E254 (Prokaryotes > Bacteria > Betaproteobacteria > Burkholderia)
Genes are placed on KEGG's reference pathway by orthology. The organism may not use every step.

Valine/isoleucine biosynthesis, pyruvate => valine / 2-oxobutanoate => isoleucine (module M00019, complete in this genome):
4) (R)-2,3-Dihydroxy-3-methylbutanoate <=> 3-Methyl-2-oxobutanoic acid. (R)-2,3-Dihydroxy-3-methylbutanoate <=> 3-Methyl-2-oxobutanoic acid + H2O (R04441, EC 4.2.1.9). Catalysed by dihydroxy-acid dehydratase: ilvD (BTN_1838).
5) 3-Methyl-2-oxobutanoic acid <=> L-Valine. L-Valine + 2-Oxoglutarate <=> 3-Methyl-2-oxobutanoic acid + L-Glutamate (R01214, EC 2.6.1.42). Catalysed by branched-chain amino acid aminotransferase: ilvE (BTN_1668), ilvE (BTN_5349).
6) New starting compound: 2-Oxobutanoate <=> (S)-2-Aceto-2-hydroxybutanoate. Pyruvate + 2-Oxobutanoate <=> (S)-2-Aceto-2-hydroxybutanoate + CO2 (R08648, EC 2.2.1.6). Catalysed by acetolactate synthase I/II/III large subunit: ilvB, BTN_3429, BTN_4397, BTN_5277, BTN_935; acetolactate synthase I/III small subunit: ilvN.
7) (S)-2-Aceto-2-hydroxybutanoate <=> (R)-3-Hydroxy-3-methyl-2-oxopentanoate (R05069, EC 1.1.1.86). Catalysed by ketol-acid reductoisomerase: ilvC, BTN_4500.
8) (R)-3-Hydroxy-3-methyl-2-oxopentanoate => (R)-2,3-Dihydroxy-3-methylpentanoate. (R)-2,3-Dihydroxy-3-methylpentanoate + NADP+ <=> (R)-3-Hydroxy-3-methyl-2-oxopentanoate + NADPH + H+ (R05068, EC 1.1.1.86). Catalysed by ketol-acid reductoisomerase: ilvC, BTN_4500.
9) (R)-2,3-Dihydroxy-3-methylpentanoate <=> (S)-3-Methyl-2-oxopentanoic acid. (R)-2,3-Dihydroxy-3-methylpentanoate <=> (S)-3-Methyl-2-oxopentanoic acid + H2O (R05070, EC 4.2.1.9). Catalysed by dihydroxy-acid dehydratase: ilvD.
10) (S)-3-Methyl-2-oxopentanoic acid <=> L-Isoleucine. L-Isoleucine + 2-Oxoglutarate <=> (S)-3-Methyl-2-oxopentanoic acid + L-Glutamate (R02199, EC 2.6.1.42). Catalysed by branched-chain amino acid aminotransferase: ilvE.

Heme biosynthesis, plants and bacteria, glutamate => heme (module M00121, complete in this genome):
1) L-Glutamate <=> L-Glutamyl-tRNA(Glu). tRNA(Glu) + L-Glutamate + ATP <=> L-Glutamyl-tRNA(Glu) + Diphosphate + AMP (R05578, EC 6.1.1.17). Catalysed by glutamyl-tRNA synthetase: gltX (BTN_3099).
2) L-Glutamyl-tRNA(Glu) <=> (S)-4-Amino-5-oxopentanoate. L-Glutamyl-tRNA(Glu) + NADPH + H+ <=> (S)-4-Amino-5-oxopentanoate + tRNA(Glu) + NADP+ (R04109, EC 1.2.1.70). Catalysed by glutamyl-tRNA reductase: hemA (BTN_630).
3) (S)-4-Amino-5-oxopentanoate <=> 5-Aminolevulinate. 5-Aminolevulinate <=> (S)-4-Amino-5-oxopentanoate (R02272, EC 5.4.3.8). Catalysed by glutamate-1-semialdehyde 2,1-aminomutase: hemL (BTN_176), BTN_4663.
4) 5-Aminolevulinate <=> Porphobilinogen. 2 5-Aminolevulinate <=> Porphobilinogen + 2 H2O (R00036, EC 4.2.1.24). Catalysed by porphobilinogen synthase: BTN_743.
5) Porphobilinogen <=> Hydroxymethylbilane. 4 Porphobilinogen + H2O <=> Hydroxymethylbilane + 4 Ammonia (R00084, EC 2.5.1.61). Catalysed by hydroxymethylbilane synthase: hemC (BTN_1882).
6) Hydroxymethylbilane <=> Uroporphyrinogen III. Hydroxymethylbilane <=> Uroporphyrinogen III + H2O (R03165, EC 4.2.1.75). Catalysed by uroporphyrinogen III methyltransferase / synthase: BTN_1883.
7) Uroporphyrinogen III <=> Coproporphyrinogen III. Uroporphyrinogen III <=> Coproporphyrinogen III + 4 CO2 (R03197, EC 4.1.1.37). Catalysed by uroporphyrinogen decarboxylase: hemE (BTN_984).
8) Coproporphyrinogen III <=> Protoporphyrinogen IX. Coproporphyrinogen III + Oxygen <=> Protoporphyrinogen IX + 2 CO2 + 2 H2O (R03220, EC 1.3.3.3). Catalysed by coproporphyrinogen III oxidase: BTN_2023. Alternatively: Coproporphyrinogen III + 2 S-Adenosyl-L-methionine <=> Protoporphyrinogen IX + 2 CO2 + 2 L-Methionine + 2 5'-Deoxyadenosine (R06895, EC 1.3.98.3). Catalysed by oxygen-independent coproporphyrinogen III oxidase: hemN (BTN_205), hemN (BTN_3284).
9) Protoporphyrinogen IX <=> Protoporphyrin. Protoporphyrinogen IX + 3 Acceptor <=> Protoporphyrin + 3 Reduced acceptor (R12605, EC 1.3.99.-). Catalysed by protoporphyrinogen IX oxidase: BTN_4609, BTN_480.
10) Protoporphyrin <=> Heme. Protoporphyrin + Fe2+ <=> Heme + 2 H+ (R00310, EC 4.98.1.1). Catalysed by protoporphyrin/coproporphyrin ferrochelatase: hemH (BTN_392).

Glycolysis (Embden-Meyerhof pathway), glucose => pyruvate (module M00001, complete in this genome):
1) alpha-D-Glucose <=> alpha-D-Glucose 6-phosphate. ATP + alpha-D-Glucose <=> ADP + alpha-D-Glucose 6-phosphate (R01786, EC 2.7.1.2). Catalysed by glucokinase: glk (BTN_167).
2) alpha-D-Glucose 6-phosphate <=> D-Fructose 6-phosphate. Reaction R13199 (BTN_2955), as in step 9 of module M00004.
3) D-Fructose 6-phosphate <=> D-Fructose 1,6-bisphosphate. ATP + D-Fructose 6-phosphate <=> ADP + D-Fructose 1,6-bisphosphate (R00756, EC 2.7.1.11). Catalysed by 6-phosphofructokinase 2: BTN_5198.
4) D-Fructose 1,6-bisphosphate <=> Glycerone phosphate + D-Glyceraldehyde 3-phosphate (R01068, EC 4.1.2.13). Catalysed by fructose-bisphosphate aldolase, class II: fba (BTN_1673).
5) Glycerone phosphate <=> D-Glyceraldehyde 3-phosphate. D-Glyceraldehyde 3-phosphate <=> Glycerone phosphate (R01015, EC 5.3.1.1). Catalysed by triosephosphate isomerase (TIM): tpiA (BTN_2070).
6) D-Glyceraldehyde 3-phosphate <=> 3-Phospho-D-glyceroyl phosphate. D-Glyceraldehyde 3-phosphate + Orthophosphate + NAD+ <=> 3-Phospho-D-glyceroyl phosphate + NADH + H+ (R01061, EC 1.2.1.12). Catalysed by glyceraldehyde 3-phosphate dehydrogenase (phosphorylating): gap (BTN_498).
7) 3-Phospho-D-glyceroyl phosphate <=> 3-Phospho-D-glycerate. ATP + 3-Phospho-D-glycerate <=> ADP + 3-Phospho-D-glyceroyl phosphate (R01512, EC 2.7.2.3). Catalysed by phosphoglycerate kinase: BTN_1671.
8) 3-Phospho-D-glycerate <=> 2-Phospho-D-glycerate. 2-Phospho-D-glycerate <=> 3-Phospho-D-glycerate (R01518, EC 5.4.2.11). Catalysed by 2,3-bisphosphoglycerate-dependent phosphoglycerate mutase: gpmA (BTN_1428); 2,3-bisphosphoglycerate-dependent phosphoglycerate mutase: BTN_451.
9) 2-Phospho-D-glycerate <=> Phosphoenolpyruvate. 2-Phospho-D-glycerate <=> Phosphoenolpyruvate + H2O (R00658, EC 4.2.1.11). Catalysed by enolase 1/2/3: eno (BTN_3170).
10) Phosphoenolpyruvate <=> Pyruvate. ATP + Pyruvate <=> ADP + Phosphoenolpyruvate (R00200, EC 2.7.1.40). Catalysed by pyruvate kinase: pyk (BTN_1672), pyk (BTN_4990).

Lysine biosynthesis, succinyl-DAP pathway, aspartate => lysine (module M00016, complete in this genome):
1) L-Aspartate <=> 4-Phospho-L-aspartate. ATP + L-Aspartate <=> ADP + 4-Phospho-L-aspartate (R00480, EC 2.7.2.4). Catalysed by aspartate kinase: BTN_3138.
2) 4-Phospho-L-aspartate <=> L-Aspartate 4-semialdehyde. L-Aspartate 4-semialdehyde + Orthophosphate + NADP+ <=> 4-Phospho-L-aspartate + NADPH + H+ (R02291, EC 1.2.1.11). Catalysed by aspartate-semialdehyde dehydrogenase: asd (BTN_5454).
3) L-Aspartate 4-semialdehyde <=> (2S,4S)-4-Hydroxy-2,3,4,5-tetrahydrodipicolinate. L-Aspartate 4-semialdehyde + Pyruvate <=> (2S,4S)-4-Hydroxy-2,3,4,5-tetrahydrodipicolinate + H2O (R10147, EC 4.3.3.7). Catalysed by 4-hydroxy-tetrahydrodipicolinate synthase: dapA (BTN_1336), BTN_1809, dapA (BTN_3158).
4) (2S,4S)-4-Hydroxy-2,3,4,5-tetrahydrodipicolinate <=> 2,3,4,5-Tetrahydrodipicolinate. 2,3,4,5-Tetrahydrodipicolinate + NAD+ + H2O <=> (2S,4S)-4-Hydroxy-2,3,4,5-tetrahydrodipicolinate + NADH + H+ (R04198, EC 1.17.1.8). Catalysed by 4-hydroxy-tetrahydrodipicolinate reductase: dapB (BTN_487). Alternatively: 2,3,4,5-Tetrahydrodipicolinate + NADP+ + H2O <=> (2S,4S)-4-Hydroxy-2,3,4,5-tetrahydrodipicolinate + NADPH + H+ (R04199, EC 1.17.1.8). Catalysed by 4-hydroxy-tetrahydrodipicolinate reductase: dapB.
5) 2,3,4,5-Tetrahydrodipicolinate <=> N-Succinyl-2-L-amino-6-oxoheptanedioate. Succinyl-CoA + 2,3,4,5-Tetrahydrodipicolinate + H2O <=> CoA + N-Succinyl-2-L-amino-6-oxoheptanedioate (R04365, EC 2.3.1.117). Catalysed by 2,3,4,5-tetrahydropyridine-2,6-dicarboxylate N-succinyltransferase: dapD (BTN_3067).
6) N-Succinyl-2-L-amino-6-oxoheptanedioate <=> N-Succinyl-LL-2,6-diaminoheptanedioate. N-Succinyl-LL-2,6-diaminoheptanedioate + 2-Oxoglutarate <=> N-Succinyl-2-L-amino-6-oxoheptanedioate + L-Glutamate (R04475, EC 2.6.1.17). Catalysed by acetylornithine/N-succinyldiaminopimelate aminotransferase: argD (BTN_1799); N-succinyldiaminopimelate aminotransferase: dapC (BTN_3066).
7) N-Succinyl-LL-2,6-diaminoheptanedioate <=> LL-2,6-Diaminoheptanedioate. N-Succinyl-LL-2,6-diaminoheptanedioate + H2O <=> Succinate + LL-2,6-Diaminoheptanedioate (R02734, EC 3.5.1.18). Catalysed by succinyl-diaminopimelate desuccinylase: dapE (BTN_3069).
8) LL-2,6-Diaminoheptanedioate <=> meso-2,6-Diaminoheptanedioate (R02735, EC 5.1.1.7). Catalysed by diaminopimelate epimerase: dapF (BTN_1189).
9) meso-2,6-Diaminoheptanedioate <=> L-Lysine. meso-2,6-Diaminoheptanedioate <=> L-Lysine + CO2 (R00451, EC 4.1.1.20). Catalysed by diaminopimelate decarboxylase: BTN_4502, lysA (BTN_736).

Cobalamin biosynthesis, cobyrinate a,c-diamide => cobalamin (module M00122, complete in this genome):
1) Cob(II)yrinate a,c diamide <=> Adenosyl cobyrinate a,c diamide. 2 ATP + 2 Cob(II)yrinate a,c diamide + [Reduced NADPH---hemoprotein reductase] <=> 2 Triphosphate + 2 Adenosyl cobyrinate a,c diamide + [Oxidized NADPH---hemoprotein reductase] (R12184, EC 2.5.1.17). Catalysed by cob(I)alamin adenosyltransferase: BTN_402; cob(I)alamin adenosyltransferase: cobO (BTN_2677).
2) Adenosyl cobyrinate a,c diamide <=> Adenosyl cobyrinate hexaamide. Adenosyl cobyrinate a,c diamide + 4 L-Glutamine + 4 ATP + 4 H2O <=> Adenosyl cobyrinate hexaamide + 4 L-Glutamate + 4 Orthophosphate + 4 ADP (R05225, EC 6.3.5.10). Catalysed by adenosylcobyric acid synthase: cobQ (BTN_1855).
3) Adenosyl cobyrinate hexaamide <=> Adenosyl cobinamide. ATP + Adenosyl cobyrinate hexaamide + (R)-1-Aminopropan-2-ol <=> ADP + Orthophosphate + Adenosyl cobinamide (R07302, EC 6.3.1.10). Catalysed by cobalamin biosynthesis protein CobC: BTN_1852; adenosylcobinamide-phosphate synthase: cobD (BTN_1853), BTN_48.
4) Adenosyl cobinamide <=> Adenosyl cobinamide phosphate. Adenosyl cobinamide + ATP <=> Adenosyl cobinamide phosphate + ADP (R05221, EC 2.7.1.156). Catalysed by adenosylcobinamide kinase / adenosylcobinamide-phosphate guanylyltransferase: BTN_1854. Alternatively: Adenosyl cobinamide + GTP <=> Adenosyl cobinamide phosphate + GDP (R06558, EC 2.7.1.156). Catalysed by adenosylcobinamide kinase / adenosylcobinamide-phosphate guanylyltransferase: BTN_1854.
  Alternative to steps 3-4: Adenosyl cobyrinate hexaamide <=> Adenosyl cobinamide phosphate. Adenosyl cobyrinate hexaamide + D-1-Aminopropan-2-ol O-phosphate + ATP <=> Adenosyl cobinamide phosphate + ADP + Orthophosphate (R06529, EC 6.3.1.10). Catalysed by cobalamin biosynthesis protein CobC: BTN_1852; adenosylcobinamide-phosphate synthase: cobD, BTN_48.
5) Adenosyl cobinamide phosphate <=> Adenosine-GDP-cobinamide. Adenosyl cobinamide phosphate + GTP <=> Adenosine-GDP-cobinamide + Diphosphate (R05222, EC 2.7.7.62). Catalysed by adenosylcobinamide kinase / adenosylcobinamide-phosphate guanylyltransferase: BTN_1854.
6) New starting compound: Dimethylbenzimidazole <=> N1-(5-Phospho-alpha-D-ribosyl)-5,6-dimethylbenzimidazole. Nicotinate D-ribonucleotide + Dimethylbenzimidazole <=> Nicotinate + N1-(5-Phospho-alpha-D-ribosyl)-5,6-dimethylbenzimidazole + H+ (R04148, EC 2.4.2.21). Catalysed by nicotinate-nucleotide--dimethylbenzimidazole phosphoribosyltransferase: cobT (BTN_1848).
7) N1-(5-Phospho-alpha-D-ribosyl)-5,6-dimethylbenzimidazole <=> alpha-Ribazole. N1-(5-Phospho-alpha-D-ribosyl)-5,6-dimethylbenzimidazole + H2O <=> alpha-Ribazole + Orthophosphate (R04594, EC 3.1.3.73). Catalysed by alpha-ribazole phosphatase: cobC (BTN_1850).
8) Adenosine-GDP-cobinamide + alpha-Ribazole <=> Cobamide coenzyme. Cobamide coenzyme + GMP <=> Adenosine-GDP-cobinamide + alpha-Ribazole (R05223, EC 2.7.8.26). Catalysed by adenosylcobinamide-GDP ribazoletransferase: BTN_1849.

Histidine biosynthesis, PRPP => histidine (module M00026, complete in this genome):
1) 5-Phospho-alpha-D-ribose 1-diphosphate <=> 1-(5-Phospho-D-ribosyl)-ATP. 1-(5-Phospho-D-ribosyl)-ATP + Diphosphate <=> ATP + 5-Phospho-alpha-D-ribose 1-diphosphate (R01071, EC 2.4.2.17). Catalysed by ATP phosphoribosyltransferase: hisG (BTN_699); ATP phosphoribosyltransferase regulatory subunit: hisZ (BTN_2847).
2) 1-(5-Phospho-D-ribosyl)-ATP <=> Phosphoribosyl-AMP. 1-(5-Phospho-D-ribosyl)-ATP + H2O <=> Phosphoribosyl-AMP + Diphosphate (R04035, EC 3.6.1.31). Catalysed by phosphoribosyl-ATP pyrophosphohydrolase: hisE (BTN_690).
3) Phosphoribosyl-AMP <=> 5-(5-Phospho-D-ribosylaminoformimino)-1-(5-phosphoribosyl)-imidazole-4-carboxamide. Phosphoribosyl-AMP + H2O <=> 5-(5-Phospho-D-ribosylaminoformimino)-1-(5-phosphoribosyl)-imidazole-4-carboxamide (R04037, EC 3.5.4.19). Catalysed by phosphoribosyl-AMP cyclohydrolase: BTN_691.
4) 5-(5-Phospho-D-ribosylaminoformimino)-1-(5-phosphoribosyl)-imidazole-4-carboxamide <=> N-(5'-Phospho-D-1'-ribulosylformimino)-5-amino-1-(5''-phospho-D-ribosyl)-4-imidazolecarboxamide (R04640, EC 5.3.1.16). Catalysed by phosphoribosylformimino-5-aminoimidazole carboxamide ribotide isomerase: hisA (BTN_693).
5) N-(5'-Phospho-D-1'-ribulosylformimino)-5-amino-1-(5''-phospho-D-ribosyl)-4-imidazolecarboxamide <=> D-erythro-1-(Imidazol-4-yl)glycerol 3-phosphate. N-(5'-Phospho-D-1'-ribulosylformimino)-5-amino-1-(5''-phospho-D-ribosyl)-4-imidazolecarboxamide + L-Glutamine <=> D-erythro-1-(Imidazol-4-yl)glycerol 3-phosphate + 1-(5'-Phosphoribosyl)-5-amino-4-imidazolecarboxamide + L-Glutamate (R04558, EC 4.3.2.10). Catalysed by imidazole glycerol-phosphate synthase subunit HisF: hisF (BTN_692); imidazole glycerol-phosphate synthase subunit HisH: hisH (BTN_694).
6) D-erythro-1-(Imidazol-4-yl)glycerol 3-phosphate <=> 3-(Imidazol-4-yl)-2-oxopropyl phosphate. D-erythro-1-(Imidazol-4-yl)glycerol 3-phosphate <=> 3-(Imidazol-4-yl)-2-oxopropyl phosphate + H2O (R03457, EC 4.2.1.19). Catalysed by imidazoleglycerol-phosphate dehydratase: BTN_696.
7) 3-(Imidazol-4-yl)-2-oxopropyl phosphate <=> L-Histidinol phosphate. L-Histidinol phosphate + 2-Oxoglutarate <=> 3-(Imidazol-4-yl)-2-oxopropyl phosphate + L-Glutamate (R03243, EC 2.6.1.9). Catalysed by histidinol-phosphate aminotransferase: hisC (BTN_1483), hisC (BTN_697).
8) L-Histidinol phosphate <=> L-Histidinol. Reaction R03013. No gene is listed for this step.
9) L-Histidinol <=> L-Histidinal. L-Histidinol + NAD+ <=> L-Histidinal + NADH + H+ (R03012, EC 1.1.1.23). Catalysed by histidinol dehydrogenase: hisD (BTN_698).
10) L-Histidinal <=> L-Histidine. L-Histidinal + H2O + NAD+ <=> L-Histidine + NADH + H+ (R01163, EC 1.1.1.23). Catalysed by histidinol dehydrogenase: hisD.

Leucine degradation, leucine => acetoacetate + acetyl-CoA (module M00036, complete in this genome):
1) L-Leucine <=> 4-Methyl-2-oxopentanoate. L-Leucine + 2-Oxoglutarate <=> 4-Methyl-2-oxopentanoate + L-Glutamate (R01090, EC 2.6.1.42). Catalysed by branched-chain amino acid aminotransferase: ilvE.
2) 4-Methyl-2-oxopentanoate + Enzyme N6-(lipoyl)lysine => [Dihydrolipoyllysine-residue (2-methylpropanoyl)transferase] S-(3-methylbutanoyl)dihydrolipoyllysine. 4-Methyl-2-oxopentanoate + Thiamin diphosphate <=> 3-Methyl-1-hydroxybutyl-ThPP + CO2 (R07601, EC 1.2.4.4). Catalysed by 2-oxoisovalerate dehydrogenase E1 component subunit alpha: bkdA1 (BTN_4714), pdhA (BTN_5027); 2-oxoisovalerate dehydrogenase E1 component subunit beta: bkdA2 (BTN_4713), BTN_5028. Then: 3-Methyl-1-hydroxybutyl-ThPP + Enzyme N6-(lipoyl)lysine <=> [Dihydrolipoyllysine-residue (2-methylpropanoyl)transferase] S-(3-methylbutanoyl)dihydrolipoyllysine + Thiamin diphosphate (R07602, EC 1.2.4.4). Catalysed by 2-oxoisovalerate dehydrogenase E1 component subunit alpha: bkdA1, pdhA; 2-oxoisovalerate dehydrogenase E1 component subunit beta: bkdA2, BTN_5028.
3) [Dihydrolipoyllysine-residue (2-methylpropanoyl)transferase] S-(3-methylbutanoyl)dihydrolipoyllysine <=> 3-Methylbutanoyl-CoA + Enzyme N6-(dihydrolipoyl)lysine. 3-Methylbutanoyl-CoA + Enzyme N6-(dihydrolipoyl)lysine <=> CoA + [Dihydrolipoyllysine-residue (2-methylpropanoyl)transferase] S-(3-methylbutanoyl)dihydrolipoyllysine (R04097, EC 2.3.1.168). Catalysed by 2-oxoisovalerate dehydrogenase E2 component (dihydrolipoyl transacylase): bkdB (BTN_4712), BTN_5030.
4) Enzyme N6-(dihydrolipoyl)lysine <=> Enzyme N6-(lipoyl)lysine. Reaction R07618 (lpdA), as in step 6 of module M00009.
5) From the product of step 3: 3-Methylbutanoyl-CoA <=> 3-Methylcrotonyl-CoA. 3-Methylbutanoyl-CoA + FAD <=> 3-Methylcrotonyl-CoA + FADH2 (R04095, EC 1.3.8.4, 1.3.8.7). Catalysed by acyl-CoA dehydrogenase: BTN_1544, BTN_2095, BTN_2725, BTN_5080, BTN_5094, BTN_5301; isovaleryl-CoA dehydrogenase: BTN_3923.
6) 3-Methylcrotonyl-CoA <=> 3-Methylglutaconyl-CoA. ATP + 3-Methylcrotonyl-CoA + HCO3- <=> ADP + Orthophosphate + 3-Methylglutaconyl-CoA (R04138, EC 6.4.1.4). Catalysed by 3-methylcrotonyl-CoA carboxylase alpha subunit: BTN_3920; 3-methylcrotonyl-CoA carboxylase beta subunit: BTN_3922.
7) 3-Methylglutaconyl-CoA <=> (S)-3-Hydroxy-3-methylglutaryl-CoA. (S)-3-Hydroxy-3-methylglutaryl-CoA <=> 3-Methylglutaconyl-CoA + H2O (R02085, EC 4.2.1.18). Catalysed by methylglutaconyl-CoA hydratase: BTN_3921.
8) (S)-3-Hydroxy-3-methylglutaryl-CoA <=> Acetoacetate. (S)-3-Hydroxy-3-methylglutaryl-CoA <=> Acetyl-CoA + Acetoacetate (R01360, EC 4.1.3.4). Catalysed by hydroxymethylglutaryl-CoA lyase: BTN_1326.

Gluconeogenesis, oxaloacetate => fructose-6P (module M00003, complete in this genome):
1) Oxaloacetate <=> Phosphoenolpyruvate. GTP + Oxaloacetate <=> GDP + Phosphoenolpyruvate + CO2 (R00431, EC 4.1.1.32). Catalysed by phosphoenolpyruvate carboxykinase (GTP): BTN_2201. Alternatively: ITP + Oxaloacetate <=> IDP + Phosphoenolpyruvate + CO2 (R00726, EC 4.1.1.32). Catalysed by phosphoenolpyruvate carboxykinase (GTP): BTN_2201.
2) Phosphoenolpyruvate <=> 2-Phospho-D-glycerate. Reaction R00658 (eno), as in step 9 of module M00001.
3) 2-Phospho-D-glycerate <=> 3-Phospho-D-glycerate. Reaction R01518 (gpmA, BTN_451), as in step 8 of module M00001.
4) 3-Phospho-D-glycerate <=> 3-Phospho-D-glyceroyl phosphate. Reaction R01512 (BTN_1671), as in step 7 of module M00001.
5) 3-Phospho-D-glyceroyl phosphate <=> D-Glyceraldehyde 3-phosphate. Reaction R01061 (gap), as in step 6 of module M00001.
6) D-Glyceraldehyde 3-phosphate <=> Glycerone phosphate. Reaction R01015 (tpiA), as in step 5 of module M00001.
7) Glycerone phosphate + D-Glyceraldehyde 3-phosphate <=> D-Fructose 1,6-bisphosphate. Reaction R01068 (fba), as in step 4 of module M00001.
8) D-Fructose 1,6-bisphosphate <=> D-Fructose 6-phosphate. D-Fructose 1,6-bisphosphate + H2O <=> D-Fructose 6-phosphate + Orthophosphate (R00762, EC 3.1.3.11). Catalysed by fructose-1,6-bisphosphatase I: BTN_111.

Ubiquinone biosynthesis, prokaryotes, chorismate (+ polyprenyl-PP) => ubiquinol (module M00117, complete in this genome):
1) Chorismate <=> 4-Hydroxybenzoate. 4-Hydroxybenzoate + Pyruvate <=> Chorismate (R01302, EC 4.1.3.40). Catalysed by chorismate lyase: BTN_1965.
2) 4-Hydroxybenzoate + all-trans-Polyprenyl diphosphate <=> 4-Hydroxy-3-polyprenylbenzoate. all-trans-Polyprenyl diphosphate + 4-Hydroxybenzoate <=> 4-Hydroxy-3-polyprenylbenzoate + Diphosphate (R05000, EC 2.5.1.39). Catalysed by 4-hydroxybenzoate polyprenyltransferase: ubiA (BTN_409).
3) 4-Hydroxy-3-polyprenylbenzoate <=> 2-Polyprenylphenol. 2-Polyprenylphenol + CO2 <=> 4-Hydroxy-3-polyprenylbenzoate (R04985, EC 4.1.1.98). Catalysed by 4-hydroxy-3-polyprenylbenzoate decarboxylase: ubiD (BTN_187); flavin prenyltransferase: BTN_634.
4) 2-Polyprenylphenol <=> 2-Polyprenyl-6-hydroxyphenol. 2-Polyprenylphenol + NADPH + H+ + Oxygen <=> 2-Polyprenyl-6-hydroxyphenol + NADP+ + H2O (R08768, EC 1.14.13.240). Catalysed by 2-polyprenylphenol 6-hydroxylase: BTN_618.
5) 2-Polyprenyl-6-hydroxyphenol <=> 2-Polyprenyl-6-methoxyphenol. 2-Polyprenyl-6-hydroxyphenol + S-Adenosyl-L-methionine <=> 2-Polyprenyl-6-methoxyphenol + S-Adenosyl-L-homocysteine (R08769, EC 2.1.1.222). Catalysed by 2-polyprenyl-6-hydroxyphenyl methylase / 3-demethylubiquinone-9 3-methyltransferase: ubiG (BTN_85).
6) 2-Polyprenyl-6-methoxyphenol <=> 2-Methoxy-6-all-trans-polyprenyl-1,4-benzoquinol. 2-Polyprenyl-6-methoxyphenol + Oxygen <=> 2-Methoxy-6-all-trans-polyprenyl-1,4-benzoquinol + H2O (R12658, EC 1.14.13.-). Catalysed by 2-octaprenyl-6-methoxyphenol hydroxylase: BTN_442.
7) 2-Methoxy-6-all-trans-polyprenyl-1,4-benzoquinol <=> 5-Methoxy-2-methyl-3-(all-trans-polyprenyl)benzene-1,4-diol. S-Adenosyl-L-methionine + 2-Methoxy-6-all-trans-polyprenyl-1,4-benzoquinol <=> S-Adenosyl-L-homocysteine + 5-Methoxy-2-methyl-3-(all-trans-polyprenyl)benzene-1,4-diol (R09737, EC 2.1.1.201). Catalysed by demethylmenaquinone methyltransferase / 2-methoxy-6-polyprenyl-1,4-benzoquinol methylase: BTN_1566.
8) 5-Methoxy-2-methyl-3-(all-trans-polyprenyl)benzene-1,4-diol <=> 3-Demethylubiquinol. 5-Methoxy-2-methyl-3-(all-trans-polyprenyl)benzene-1,4-diol + Reduced acceptor + Oxygen <=> 3-Demethylubiquinol + Acceptor + H2O (R12067, EC 1.14.99.60). Catalysed by 3-demethoxyubiquinol 3-hydroxylase: BTN_585.
9) 3-Demethylubiquinol <=> Ubiquinol. S-Adenosyl-L-methionine + 3-Demethylubiquinol <=> S-Adenosyl-L-homocysteine + Ubiquinol (R12657, EC 2.1.1.64). Catalysed by 2-polyprenyl-6-hydroxyphenyl methylase / 3-demethylubiquinone-9 3-methyltransferase: ubiG.

Methylcitrate cycle (module M00982, complete in this genome):
1) Oxaloacetate + Propanoyl-CoA <=> 2-Methylcitrate. 2-Methylcitrate + CoA <=> Propanoyl-CoA + Oxaloacetate + H2O (R00931, EC 2.3.3.5). Catalysed by 2-methylcitrate synthase: BTN_4598.
2) 2-Methylcitrate <=> 2-Methyl-trans-aconitate. 2-Methylcitrate <=> 2-Methyl-trans-aconitate + H2O (R11263, EC 4.2.1.117). Catalysed by 2-methylcitrate dehydratase (2-methyl-trans-aconitate forming): acnD (BTN_4597).
3) 2-Methyl-trans-aconitate <=> (Z)-But-2-ene-1,2,3-tricarboxylate (R11264, EC 5.3.3.-). Catalysed by 2-methylaconitate isomerase: prpF (BTN_4596).
  Alternative to steps 2-3: 2-Methylcitrate <=> (Z)-But-2-ene-1,2,3-tricarboxylate. 2-Methylcitrate <=> (Z)-But-2-ene-1,2,3-tricarboxylate + H2O (R04424, EC 4.2.1.79). Catalysed by 2-methylcitrate dehydratase: BTN_4649, prpD (BTN_5434).
4) (Z)-But-2-ene-1,2,3-tricarboxylate <=> (2S,3R)-3-Hydroxybutane-1,2,3-tricarboxylate. (2S,3R)-3-Hydroxybutane-1,2,3-tricarboxylate <=> (Z)-But-2-ene-1,2,3-tricarboxylate + H2O (R04425, EC 4.2.1.99). Catalysed by aconitate hydratase A / 2-methylisocitrate dehydratase: acnA.
5) (2S,3R)-3-Hydroxybutane-1,2,3-tricarboxylate <=> Succinate. (2S,3R)-3-Hydroxybutane-1,2,3-tricarboxylate <=> Pyruvate + Succinate (R00409, EC 4.1.3.30). Catalysed by isocitrate/methylisocitrate lyase: aceA (BTN_3085); methylisocitrate lyase: prpB (BTN_4599).
6) Succinate <=> Fumarate. Reaction R02164 (sdhA, BTN_5147, BTN_5442, sdhC, sdhD), as in step 8 of module M00009.
7) Fumarate <=> (S)-Malate. Reaction R01082 (BTN_4423, fumC), as in step 9 of module M00009.
8) (S)-Malate <=> Oxaloacetate. Reaction R00342 (mdh), as in step 10 of module M00009.

Deoxyribonucleotide biosynthesis, ADP/GDP/CDP/UDP => dATP/dGTP/dCTP/dUTP (module M00053, complete in this genome):
1) ADP <=> dADP. dADP + Thioredoxin disulfide + H2O <=> Thioredoxin + ADP (R02017, EC 1.17.4.1). Catalysed by ribonucleoside-diphosphate reductase alpha chain: BTN_4343, BTN_4725, BTN_538; ribonucleoside-diphosphate reductase beta chain: BTN_537.
2) dADP <=> dATP. ATP + dADP <=> ADP + dATP (R01137, EC 2.7.4.6). Catalysed by nucleoside-diphosphate kinase: BTN_2860.
3) New starting compound: GDP <=> dGDP. dGDP + Thioredoxin disulfide + H2O <=> GDP + Thioredoxin (R02019, EC 1.17.4.1). Catalysed by ribonucleoside-diphosphate reductase alpha chain: BTN_4343, BTN_4725, BTN_538; ribonucleoside-diphosphate reductase beta chain: BTN_537.
4) dGDP <=> dGTP. ATP + dGDP <=> ADP + dGTP (R01857, EC 2.7.4.6). Catalysed by nucleoside-diphosphate kinase: BTN_2860.
5) New starting compound: CDP <=> dCDP. dCDP + Thioredoxin disulfide + H2O <=> Thioredoxin + CDP (R02024, EC 1.17.4.1). Catalysed by ribonucleoside-diphosphate reductase alpha chain: BTN_4343, BTN_4725, BTN_538; ribonucleoside-diphosphate reductase beta chain: BTN_537.
6) dCDP <=> dCTP. ATP + dCDP <=> ADP + dCTP (R02326, EC 2.7.4.6). Catalysed by nucleoside-diphosphate kinase: BTN_2860.
7) New starting compound: UDP <=> dUDP. dUDP + Thioredoxin disulfide + H2O <=> Thioredoxin + UDP (R02018, EC 1.17.4.1). Catalysed by ribonucleoside-diphosphate reductase alpha chain: BTN_4343, BTN_4725, BTN_538; ribonucleoside-diphosphate reductase beta chain: BTN_537.
8) dUDP <=> dUTP. ATP + dUDP <=> ADP + dUTP (R02331, EC 2.7.4.6). Catalysed by nucleoside-diphosphate kinase: BTN_2860.

NAD biosynthesis, aspartate => quinolinate => NAD (module M00115, complete in this genome):
1) L-Aspartate <=> Iminoaspartate. L-Aspartate + Oxygen <=> Iminoaspartate + Hydrogen peroxide (R00481, EC 1.4.3.16). Catalysed by L-aspartate oxidase: nadB (BTN_1786). Alternatively: L-Aspartate + NAD+ <=> Iminoaspartate + NADH + H+ (R07410, EC 1.4.1.21). Catalysed by aspartate dehydrogenase: BTN_3430. Alternatively: L-Aspartate + NADP+ <=> Iminoaspartate + NADPH + H+ (R07407, EC 1.4.1.21). Catalysed by aspartate dehydrogenase: BTN_3430.
2) Iminoaspartate <=> Quinolinate. Quinolinate + 2 H2O + Orthophosphate <=> Iminoaspartate + Glycerone phosphate (R04292, EC 2.5.1.72). Catalysed by quinolinate synthase: nadA (BTN_1784).
3) Quinolinate <=> Nicotinate D-ribonucleotide. Nicotinate D-ribonucleotide + Diphosphate + CO2 <=> Quinolinate + 5-Phospho-alpha-D-ribose 1-diphosphate (R03348, EC 2.4.2.19). Catalysed by nicotinate-nucleotide pyrophosphorylase (carboxylating): nadC (BTN_1785).
4) Nicotinate D-ribonucleotide <=> Deamino-NAD+. ATP + Nicotinate D-ribonucleotide <=> Diphosphate + Deamino-NAD+ (R03005, EC 2.7.7.18). Catalysed by nicotinate-nucleotide adenylyltransferase: BTN_2022.
5) Deamino-NAD+ <=> NAD+. ATP + Deamino-NAD+ + Ammonia <=> AMP + Diphosphate + NAD+ (R00189, EC 6.3.1.5). Catalysed by NAD+ synthase: nadE (BTN_5660). Alternatively: ATP + Deamino-NAD+ + L-Glutamine + H2O <=> AMP + Diphosphate + NAD+ + L-Glutamate (R00257, EC 6.3.5.1). Catalysed by NAD+ synthase (glutamine-hydrolysing): nadE (BTN_1892), nadE (BTN_3376).

Benzoate degradation, benzoate => catechol / methylbenzoate => methylcatechol (module M00551, complete in this genome):
1) Benzoate <=> (1R,6S)-1,6-Dihydroxycyclohexa-2,4-diene-1-carboxylate. Benzoate + NADH + H+ + Oxygen <=> (1R,6S)-1,6-Dihydroxycyclohexa-2,4-diene-1-carboxylate + NAD+ (R05621, EC 1.14.12.10). Catalysed by benzoate/toluate 1,2-dioxygenase subunit alpha: benA (BTN_5254); benzoate/toluate 1,2-dioxygenase subunit beta: benB (BTN_5253); benzoate/toluate 1,2-dioxygenase reductase component: benC (BTN_5252).
2) (1R,6S)-1,6-Dihydroxycyclohexa-2,4-diene-1-carboxylate <=> Catechol. (1R,6S)-1,6-Dihydroxycyclohexa-2,4-diene-1-carboxylate + NAD+ <=> Catechol + NADH + CO2 + H+ (R00813, EC 1.3.1.25). Catalysed by dihydroxycyclohexadiene carboxylate dehydrogenase: BTN_5251.
3) New starting compound: Toluate <=> cis-1,2-Dihydroxy-4-methylcyclohexa-3,5-diene-1-carboxylate. Toluate + Oxygen + NADH + H+ <=> cis-1,2-Dihydroxy-4-methylcyclohexa-3,5-diene-1-carboxylate + NAD+ (R05290, EC 1.14.12.-). Catalysed by benzoate/toluate 1,2-dioxygenase subunit alpha: benA; benzoate/toluate 1,2-dioxygenase subunit beta: benB; benzoate/toluate 1,2-dioxygenase reductase component: benC.
4) cis-1,2-Dihydroxy-4-methylcyclohexa-3,5-diene-1-carboxylate <=> 4-Methylcatechol. cis-1,2-Dihydroxy-4-methylcyclohexa-3,5-diene-1-carboxylate + NAD+ <=> 4-Methylcatechol + CO2 + NADH + H+ (R05292, EC 1.3.1.67). Catalysed by dihydroxycyclohexadiene carboxylate dehydrogenase: BTN_5251.
5) New starting compound: o-Toluate <=> 1,2-Dihydroxy-6-methylcyclohexa-3,5-dienecarboxylate. o-Toluate + Oxygen + NADH + H+ <=> 1,2-Dihydroxy-6-methylcyclohexa-3,5-dienecarboxylate + NAD+ (R05428, EC 1.14.12.-). Catalysed by benzoate/toluate 1,2-dioxygenase subunit alpha: benA; benzoate/toluate 1,2-dioxygenase subunit beta: benB; benzoate/toluate 1,2-dioxygenase reductase component: benC.
6) 1,2-Dihydroxy-6-methylcyclohexa-3,5-dienecarboxylate <=> 2,3-Dihydroxytoluene. 1,2-Dihydroxy-6-methylcyclohexa-3,5-dienecarboxylate + NAD+ <=> 2,3-Dihydroxytoluene + NADH + CO2 + H+ (R05314, EC 1.3.1.68). Catalysed by dihydroxycyclohexadiene carboxylate dehydrogenase: BTN_5251.
7) New starting compound: m-Methylbenzoate <=> 1,6-Dihydroxy-5-methylcyclohexa-2,4-dienecarboxylate. m-Methylbenzoate + NADH + Oxygen + H+ <=> 1,6-Dihydroxy-5-methylcyclohexa-2,4-dienecarboxylate + NAD+ (R05665, EC 1.14.12.-). Catalysed by benzoate/toluate 1,2-dioxygenase subunit alpha: benA; benzoate/toluate 1,2-dioxygenase subunit beta: benB; benzoate/toluate 1,2-dioxygenase reductase component: benC.
8) 1,6-Dihydroxy-5-methylcyclohexa-2,4-dienecarboxylate <=> 2,3-Dihydroxytoluene. 1,6-Dihydroxy-5-methylcyclohexa-2,4-dienecarboxylate + NAD+ <=> 2,3-Dihydroxytoluene + CO2 + NADH + H+ (R05309, EC 1.3.1.-). Catalysed by dihydroxycyclohexadiene carboxylate dehydrogenase: BTN_5251.

Ubiquinone biosynthesis, O2-independent, prokaryotes, chorismate (+ polyprenyl-PP) => ubiquinol (module M00989, complete in this genome):
1) Chorismate <=> 4-Hydroxybenzoate. Reaction R01302 (BTN_1965), as in step 1 of module M00117.
2) 4-Hydroxybenzoate + all-trans-Polyprenyl diphosphate <=> 4-Hydroxy-3-polyprenylbenzoate. Reaction R05000 (ubiA), as in step 2 of module M00117.
3) 4-Hydroxy-3-polyprenylbenzoate <=> 2-Polyprenylphenol. Reaction R04985 (ubiD, BTN_634), as in step 3 of module M00117.
4) 2-Polyprenylphenol <=> 2-Polyprenyl-6-hydroxyphenol. 2-Polyprenylphenol + Prephenate + Acceptor <=> 2-Polyprenyl-6-hydroxyphenol + Phenylpyruvate + CO2 + Reduced acceptor (R13439, EC 1.97.1.15). Catalysed by 2-(all-trans-polyprenyl)phenol 6-hydroxylase (prephenate) UbiU: BTN_3280; 2-(all-trans-polyprenyl)phenol 6-hydroxylase (prephenate) UbiV: BTN_3279.
5) 2-Polyprenyl-6-hydroxyphenol <=> 2-Polyprenyl-6-methoxyphenol. Reaction R08769 (ubiG), as in step 5 of module M00117.
6) 2-Polyprenyl-6-methoxyphenol <=> 2-Methoxy-6-all-trans-polyprenyl-1,4-benzoquinol. 2-Polyprenyl-6-methoxyphenol + Prephenate + Acceptor <=> 2-Methoxy-6-all-trans-polyprenyl-1,4-benzoquinol + Phenylpyruvate + CO2 + Reduced acceptor (R13440, EC 1.97.1.15). Catalysed by 2-(all-trans-polyprenyl)phenol 6-hydroxylase (prephenate) UbiU: BTN_3280; 2-(all-trans-polyprenyl)phenol 6-hydroxylase (prephenate) UbiV: BTN_3279.
7) 2-Methoxy-6-all-trans-polyprenyl-1,4-benzoquinol <=> 5-Methoxy-2-methyl-3-(all-trans-polyprenyl)benzene-1,4-diol. Reaction R09737 (BTN_1566), as in step 7 of module M00117.
8) 5-Methoxy-2-methyl-3-(all-trans-polyprenyl)benzene-1,4-diol <=> 3-Demethylubiquinol. 5-Methoxy-2-methyl-3-(all-trans-polyprenyl)benzene-1,4-diol + Prephenate + Acceptor <=> 3-Demethylubiquinol + Phenylpyruvate + CO2 + Reduced acceptor (R13441, EC 1.97.1.15). Catalysed by 2-(all-trans-polyprenyl)phenol 6-hydroxylase (prephenate) UbiU: BTN_3280; 2-(all-trans-polyprenyl)phenol 6-hydroxylase (prephenate) UbiV: BTN_3279.
9) 3-Demethylubiquinol <=> Ubiquinol. Reaction R12657 (ubiG), as in step 9 of module M00117.

PreQ1 biosynthesis, GTP => 7-Aminomethyl-7-deazaguanine (module M00988, complete in this genome):
1) GTP <=> Formamidopyrimidine nucleoside triphosphate. Reaction R00428 (folE, folE2), as in step 1 of module M00126.
2) Formamidopyrimidine nucleoside triphosphate <=> 2,5-Diaminopyrimidine nucleoside triphosphate. Reaction R05046 (folE, folE2), as in step 2 of module M00126.
3) 2,5-Diaminopyrimidine nucleoside triphosphate <=> 2,5-Diamino-6-(5'-triphosphoryl-3',4'-trihydroxy-2'-oxopentyl)-amino-4-oxopyrimidine. Reaction R05048 (folE, folE2), as in step 3 of module M00126.
4) 2,5-Diamino-6-(5'-triphosphoryl-3',4'-trihydroxy-2'-oxopentyl)-amino-4-oxopyrimidine <=> 7,8-Dihydroneopterin 3'-triphosphate. Reaction R04639 (folE, folE2), as in step 4 of module M00126.
5) 7,8-Dihydroneopterin 3'-triphosphate <=> 6-Carboxy-5,6,7,8-tetrahydropterin. 7,8-Dihydroneopterin 3'-triphosphate + H2O <=> 6-Carboxy-5,6,7,8-tetrahydropterin + Acetaldehyde + Triphosphate (R09959, EC 4.1.2.50). Catalysed by 6-pyruvoyltetrahydropterin/6-carboxytetrahydropterin synthase: queD (BTN_1157).
6) 6-Carboxy-5,6,7,8-tetrahydropterin <=> 7-Carboxy-7-carbaguanine. 6-Carboxy-5,6,7,8-tetrahydropterin <=> 7-Carboxy-7-carbaguanine + Ammonia (R10002, EC 4.3.99.3). Catalysed by 7-carboxy-7-deazaguanine synthase: BTN_1156.
7) 7-Carboxy-7-carbaguanine <=> 7-Cyano-7-carbaguanine. 2 ATP + Ammonia + 7-Carboxy-7-carbaguanine <=> 2 AMP + 2 Diphosphate + 7-Cyano-7-carbaguanine (R09978, EC 6.3.4.20). Catalysed by 7-cyano-7-deazaguanine synthase: queC (BTN_1155), BTN_3243.
